Pentose phosphate pathway in Dorea formicigenerans ATCC 27755
Subsystem of AGORA 1.03 Dorea formicigenerans ATCC 27755, a genome-scale metabolic model of Dorea formicigenerans ATCC 27755. It holds 17 reactions and 19 genes.

reaction | equation | compartment | EC | gene rule | PMID
Deoxyribokinase | ATP + 2-deoxy-D-ribose -> 2-deoxy-D-ribose 5-phosphate(2-) + ADP + H+ | cytosol | 2.7.1.15 | g.1356.peg.160 or g.1356.peg.557 | -
2-Deoxy-D-Ribose 1-Phosphate 1, 5-Phosphomutase Ec:5.4.2.7 | 2-Deoxy-D-ribose 1-phosphate <-> 2-deoxy-D-ribose 5-phosphate(2-) | cytosol | - | g.1356.peg.2848 | -
2-dehydro-3-deoxy-D-gluconate-6-phosphate | 2-Dehydro-3-deoxy-D-gluconate 6-phosphate <-> Glyceraldehyde 3-phosphate + pyruvate | cytosol | - | 411461.4.peg.1187 | -
Transaldolase | Glyceraldehyde 3-phosphate + Sedoheptulose 7-phosphate <-> D-Erythrose 4-phosphate + D-Fructose 6-phosphate | cytosol | 2.2.1.2 | 411461.4.peg.2652 | -
Sedoheptulose 1,7-bisphosphate D-glyceraldehyde-3-phosphate-lyase | Sedoheptulose 1,7-bisphosphate <-> Dihydroxyacetone phosphate + D-Erythrose 4-phosphate | cytosol | 4.1.2, 4.1.2.13 | g.1356.peg.831 | -
Transketolase | D-Erythrose 4-phosphate + D-xylulose 5-phosphate(2-) <-> D-Fructose 6-phosphate + Glyceraldehyde 3-phosphate | cytosol | 2.2.1.1 | 411461.4.peg.2664 or 411461.4.peg.2665 | -
Transketolase | alpha-D-Ribose 5-phosphate + D-xylulose 5-phosphate(2-) <-> Glyceraldehyde 3-phosphate + Sedoheptulose 7-phosphate | cytosol | 2.2.1.1 | 411461.4.peg.2664 or 411461.4.peg.2665 | -
ATPSedoheptulose 7-phosphate 1-phosphotransferase | ATP + Sedoheptulose 7-phosphate -> ADP + H+ + Sedoheptulose 1,7-bisphosphate | cytosol | 2.7.1, 2.7.1.11 | g.1356.peg.340 or g.1356.peg.1481 | -
Gluconate dehydratase | D-gluconate -> 2-Dehydro-3-deoxy-D-gluconate + H2O | cytosol | - | 411461.4.peg.279 | -
Phosphopentomutase | alpha-D-Ribose 1-phosphate <-> alpha-D-Ribose 5-phosphate | cytosol | 5.4.2, 5.4.2.2, 5.4.2.7 | g.1356.peg.2848 | -
Phosphoribosylpyrophosphate Synthetase | ATP + alpha-D-Ribose 5-phosphate <-> AMP + H+ + 5-Phospho-alpha-D-ribose 1-diphosphate | cytosol | 2.7.6.1 | g.1356.peg.1388 or g.1356.peg.2048 | -
Ribose-5-Phosphate Isomerase | alpha-D-Ribose 5-phosphate <-> D-ribulose 5-phosphate(2-) | cytosol | 5.3.1.6 | 411461.4.peg.996 | -
Ribulose 5-Phosphate 3-Epimerase | D-ribulose 5-phosphate(2-) <-> D-xylulose 5-phosphate(2-) | cytosol | 5.1.3.1 | g.1356.peg.1842 or g.1356.peg.2134 | -
Ribokinase | ATP + D-ribose -> ADP + H+ + alpha-D-Ribose 5-phosphate | cytosol | 2.7.1.15 | g.1356.peg.557 or g.1356.peg.160 | -
D-Ribulokinase | ATP + D-ribulose -> ADP + H+ + D-ribulose 5-phosphate(2-) | cytosol | - | g.1356.peg.408 or g.1356.peg.761 | -
L-ribulokinase (L-ribulose) | ATP + L-Ribulose -> ADP + H+ + L-Ribulose 5-phosphate | cytosol | 2.7.1.16 | g.1356.peg.408 | -
Xylulokinase | ATP + D-xylulose -> ADP + H+ + D-xylulose 5-phosphate(2-) | cytosol | 2.7.1.17 | g.1356.peg.3008 | -

Genes: g.1356.peg.160, g.1356.peg.557, 411461.4.peg.1187, g.1356.peg.831, 411461.4.peg.279, g.1356.peg.340, g.1356.peg.1481, g.1356.peg.2848, g.1356.peg.1388, g.1356.peg.2048, g.1356.peg.408, g.1356.peg.761, g.1356.peg.1842, g.1356.peg.2134, 411461.4.peg.996, 411461.4.peg.2652, 411461.4.peg.2664, 411461.4.peg.2665, g.1356.peg.3008